Lysine degradation in Streptomyces albidoflavus
Subsystem of 1886.0 (lanl/friendlyNets), a genome-scale metabolic model of Streptomyces albidoflavus. It holds 7 reactions and 9 genes.
The model file names no subsystems; reactions are grouped by the subsystem or pathway that their identifiers have in BiGG, VMH, KEGG or MetaCyc, so a group may be only a fragment of its pathway.

1. L-lysine carboxy-lyase (cadaverine-forming), EC 4.1.1.18
   L-Lysine + H+ -> CO2 + Cadaverine  (cytosol)
   Genes: QXQ23579.1 or QXQ27359.1

2. glutarate-semialdehyde:NAD+ oxidoreductase, EC 1.2.1.20
   5-Oxopentanoate + H2O + NAD -> Glutarate + NADH + 2 H+  (cytosol)
   Genes: QXQ27521.1

3. L-lysine,NADPH:oxygen oxidoreductase (6-hydroxylating), EC 1.14.13.59
   NADPH + O2 + L-Lysine -> N6-Hydroxy-L-lysine + H2O + NADP  (cytosol)
   Genes: QXQ24162.1 or QXQ24796.1

4. Acetyl-CoA:N6-hydroxy-L-lysine 6-acetyltransferase, EC 2.3.1.102
   Acetyl-CoA + N6-Hydroxy-L-lysine -> N6-Acetyl-N6-hydroxylysine + CoA  (cytosol)
   Genes: QXQ24797.1 or QXQ27608.1

5. L-Lysine:oxygen 2-oxidoreductase (decarboxylating), EC 1.13.12.2
   O2 + L-Lysine -> 5-Aminopentanamide + H2O + CO2  (cytosol)
   Genes: QXQ23675.1

6. 5-Aminopentanamide amidohydrolase, EC 3.5.1.30
   H2O + 5-Aminopentanamide -> 5-Aminopentanoate + NH3  (cytosol)
   Genes: QXQ23676.1

7. 6-Amino-2-oxohexanoate cyclation
   2-Oxo-6-aminocaproate -> delta1-Piperideine-2-carboxylate + H2O + H+  (cytosol)

Genes: QXQ23579.1, QXQ27359.1, QXQ27521.1, QXQ24162.1, QXQ24796.1, QXQ24797.1, QXQ27608.1, QXQ23675.1, QXQ23676.1